D-Glutamine and D-glutamate metabolism in Ligilactobacillus salivarius
Subsystem of Lactobacillus salivarius strain KLW007 (Tjmoutinho/Lactobacillus), a genome-scale metabolic model of Ligilactobacillus salivarius. It holds 3 reactions and 3 genes.
The model file names no subsystems; reactions are grouped by the subsystem or pathway that their identifiers have in BiGG, VMH, KEGG or MetaCyc, so a group may be only a fragment of its pathway.

- L-Glutamate ⇌ D-Glutamate in the cytosol. glutamate racemase (EC 5.1.1.3), encoded by 1624__SBML_DOTaSBML_DOT__peg_._1103 or 1624__SBML_DOTaSBML_DOT__peg_._1082.
- ATP + D-Glutamate + UDP-N-acetylmuramoyl-L-alanine → ADP + Phosphate + H+ + UDP-N-acetylmuramoyl-L-alanyl-D-glutamate in the cytosol. UDP-N-acetylmuramoyl-L-alanine:D-glutamate ligase(ADP-forming) (EC 6.3.2.9), encoded by 1624__SBML_DOTaSBML_DOT__peg_._97.
- ATP + L-Alanine + UDP-MurNAc → ADP + Phosphate + H+ + UDP-N-acetylmuramoyl-L-alanine in the cytosol. UDP-N-acetylmuramate:L-alanine ligase (ADP-forming) (EC 6.3.2.8), no gene assigned.